AGORA2 Streptococcus agalactiae CCUG 49072: Vitamin B12 metabolism
Organism: Streptococcus agalactiae CCUG 49072
10 reactions.

reaction | equation | compartment | EC | gene rule | PMID
CBIAT: Cobinamide adenyltransferase | ATP + Cobinamide + H+ <=> Adenosyl cobinamide + triphosphate(5-) | cytosol | 2.5.1.17 | - | -
ADOCBIK: Adenosyl cobinamide kinase | Adenosyl cobinamide + ATP => Adenosyl cobinamide phosphate + ADP + H+ | cytosol | 2.7.1.156 | - | -
ACBIPGT: Adenosyl cobinamide phosphate guanyltransferase | Adenosyl cobinamide phosphate + GTP + H+ => Adenosine-GDP-cobinamide + Diphosphate | cytosol | 2.7.1.156 | - | -
ADOCBLS: Adenosylcobalamin 5-phosphate synthase | Adenosine-GDP-cobinamide + N1-(alpha-D-ribosyl)-5,6-dimethylbenzimidazole => Adenosylcobalamin + GMP + H+ | cytosol | 3.1.3.73 | - | -
CPPPGO2: Oxygen Independent coproporphyrinogen-III oxidase | 2 S-Adenosyl-L-methionine + Coproporphyrinogen III => 2 CO2 + 2 5-Deoxyadenosine + 2 L-methionine + Protoporphyrinogen IX | cytosol | 1.3.99.22 | - | -
PPPGO3: protoporphyrinogen oxidase (anaerobic) | 3 Fumarate + Protoporphyrinogen IX => Protoporphyrin + 3 Succinate | cytosol | 1.3.3.4 | - | -
RZ5PP: alpha-ribazole 5-phosphate phosphatase | N1-(5-Phospho-alpha-D-ribosyl)-5,6-dimethylbenzimidazole + H2O => phosphate + N1-(alpha-D-ribosyl)-5,6-dimethylbenzimidazole | cytosol | 3.1.3.- | - | -
UPP3MT: uroporphyrinogen methyltransferase | 2 S-Adenosyl-L-methionine + Uroporphyrinogen III => 2 S-Adenosyl-L-homocysteine + dihydrosirohydrochlorin + H+ | cytosol | 2.1.1.107 | - | -
SHCHD2: sirohydrochlorin dehydrogenase (NAD) | dihydrosirohydrochlorin + NAD+ => H+ + NADH + sirohydrochlorin | cytosol | 1.3.1.76, 2.1.1.107 | - | -
SHCHF: sirohydrochlorin ferrochelatase | Fe2+ + sirohydrochlorin => 3 H+ + Siroheme | cytosol | 2.1.1.107, 1.3.1.76, 4.99.1.4 | - | -